One subsystem of KBase model GCF_000018605.1, a genome-scale metabolic model of Petrotoga mobilis SJ95: 6 reactions and 4 genes.
The model file names no subsystems; reactions are grouped by the subsystem or pathway that their identifiers have in BiGG, VMH, KEGG or MetaCyc, so a group may be only a fragment of its pathway.

reaction | equation | compartment | EC | gene rule | PMID
D-erythrose 4-phosphate:NAD+ oxidoreductase | H2O + NAD + D-Erythrose4-phosphate => NADH + 2 H+ + 4-Phosphoerythronate | cytosol | 1.2.1.72 | PMOB_RS07420 | -
ATP:pyridoxal 5'-phosphotransferase | ATP + Pyridoxal <=> ADP + Pyridoxal phosphate + H+ | cytosol | 2.7.1.35 | PMOB_RS04665 | -
O-Phospho-4-hydroxy-L-threonine phospho-lyase (adding water) | H2O + 4-(Phosphonooxy)-threonine => Phosphate + 4-Hydroxy-L-threonine | cytosol | 4.2.3.1 | PMOB_RS05925 and PMOB_RS08890 | -
ATP:pyridoxine 5'-phosphotransferase | ATP + Pyridoxol <=> ADP + H+ + Pyridoxine phosphate | cytosol | 2.7.1.-, 2.7.1.35 | PMOB_RS04665 | -
ATP:pyridoxal 5'-phosphotransferase | ATP + PM <=> ADP + H+ + Pyridoxamine phosphate | cytosol | 2.7.1.35 | PMOB_RS04665 | -
Pyridoxal 5-phosphate synthase | L-Glutamine + Glyceraldehyde3-phosphate + D-Ribulose5-phosphate => 3 H2O + Phosphate + Pyridoxal phosphate + L-Glutamate + H+ | cytosol | - | - | -

Subsystem: Vitamin B6 metabolism